cerevisiaeMod1 (notblank/Sacaromises-B-and-C): Transport, Mitochondrial
Organism: Saccharomyces cerevisiae S288C
119 reactions and 21 genes.
The model file names no subsystems; reactions are grouped by the subsystem or pathway that their identifiers have in BiGG, VMH, KEGG or MetaCyc, so a group may be only a fragment of its pathway.

1. 2 Dehydro 3 deoxy D arabino heptonate7 phohsphate mitochondrial transport via diffusion
   2-Dehydro-3-deoxy-D-arabino-heptonate 7-phosphate [cytosol] <=> 2-Dehydro-3-deoxy-D-arabino-heptonate 7-phosphate [mitochondria]

2. 2 Dehydropantoate mitochondrial transport
   2-Dehydropantoate [cytosol] <=> 2-Dehydropantoate [mitochondria]

3. 2 Methylbutanal transport  mitochondrial
   2 methylbutyraldehyde [cytosol] <=> 2 methylbutyraldehyde [mitochondria]

4. 2 methyl 1 butanol transport  mitochondrial
   2 methyl 1 butanol [cytosol] <=> 2 methyl 1 butanol [mitochondria]

5. 2 methylpropanal transport  mitochondrial
   2 methylpropanal [cytosol] <=> 2 methylpropanal [mitochondria]

6. 2obut transporter  mitochondrial
   2-Oxobutanoate [cytosol] <=> 2-Oxobutanoate [mitochondria]

7. 2 oxoadipate transport out of mitochondria via diffusion
   2 Oxoadipate [mitochondria] => 2 Oxoadipate [cytosol]

8. 2 phenylethanol reversible transport  mitochondrial
   2 phenylethanol [mitochondria] <=> 2 phenylethanol [cytosol]

9. 3  4 hydroxyphenyl pyruvate mitochondrial transport via proton symport
   3-(4-Hydroxyphenyl)pyruvate [cytosol] + H+ [cytosol] <=> 3-(4-Hydroxyphenyl)pyruvate [mitochondria] + H+ [mitochondria]

10. 2 Isopropylmalate transport  diffusion  mitochondrial
   3-Carboxy-3-hydroxy-4-methylpentanoate [cytosol] <=> 3-Carboxy-3-hydroxy-4-methylpentanoate [mitochondria]

11. 3 Carboxy 4 methyl 2 oxopentanoate transport  diffusion  mitochondrial
   3-Carboxy-4-methyl-2-oxopentanoate [cytosol] <=> 3-Carboxy-4-methyl-2-oxopentanoate [mitochondria]

12. 3 Hexaprenyl 4 5 dihydroxybenzoate transport  mitochondrial
   3 Hexaprenyl 4 5 dihydroxybenzoate [cytosol] <=> 3 Hexaprenyl 4 5 dihydroxybenzoate [mitochondria]

13. 3 methylbutanal transport  mitochondrial
   3 Methylbutanal [cytosol] <=> 3 Methylbutanal [mitochondria]

14. 3 methyl 2 oxobutanoate transport  diffusion  mitochondrial
   3-Methyl-2-oxobutanoate [cytosol] <=> 3-Methyl-2-oxobutanoate [mitochondria]

15. 3 Methyl 2 oxopentanoate transport  diffusion  mitochondrial
   (S)-3-Methyl-2-oxopentanoate [cytosol] <=> (S)-3-Methyl-2-oxopentanoate [mitochondria]

16. 3 Octaprenyl 4 hydroxybenzoate mitochondrial transport
   3 Hexaprenyl 4 hydroxybenzoate [cytosol] <=> 3 Hexaprenyl 4 hydroxybenzoate [mitochondria]

17. 4 aminobutanal mitochondrial transport via diffusion
   4-Aminobutanal [cytosol] <=> 4-Aminobutanal [mitochondria]

18. 4 aminobutanoate mitochondrial transport via diffusion
   4-Aminobutanoate [cytosol] <=> 4-Aminobutanoate [mitochondria]

19. 4 Aminobenzoate mitochondrial transport via diffusion
   4-Aminobenzoate [cytosol] <=> 4-Aminobenzoate [mitochondria]

20. 4 hydroxy 2 oxoglutarate mitochondrial transport via diffusion
   4 Hydroxy 2 oxoglutarate [cytosol] <=> 4 Hydroxy 2 oxoglutarate [mitochondria]

21. 4 Hydroxybenzoate mitochondrial transport
   4-Hydroxybenzoate [cytosol] <=> 4-Hydroxybenzoate [mitochondria]

22. Trans 4 hydroxy L proline mitochondrial transport via diffusion
   Trans 4 Hydroxy L proline [cytosol] <=> Trans 4 Hydroxy L proline [mitochondria]

23. Acetaldehyde mitochondrial diffusion
   Acetaldehyde [mitochondria] <=> Acetaldehyde [cytosol]

24. O acetylcarnintine transport into mitochondria via diffusion
   O Acetylcarnitine [cytosol] => O Acetylcarnitine [mitochondria]

25. Acetate transport  mitochondrial
   Acetate [cytosol] <=> Acetate [mitochondria]

26. Adenine reversible transport  mitochondria
   Adenine [cytosol] <=> Adenine [mitochondria]

27. S adenosyl L homocysteine reversible transport  mitochondrial
   S-Adenosyl-L-homocysteine [cytosol] <=> S-Adenosyl-L-homocysteine [mitochondria]

28. Alanine transport from mitochondia to cytoplasm
   L-Alanine [mitochondria] => L-Alanine [cytosol]

29. S Adenosyl L methionine reversible transport  mitochondrial
   S-Adenosyl-L-methionine [cytosol] <=> S-Adenosyl-L-methionine [mitochondria]
   Genes: PET8

30. Arginine mitochondrial transport via proton symport
   L-Arginine [cytosol] + H+ [cytosol] <=> L-Arginine [mitochondria] + H+ [mitochondria]

31. Asparagine mitochondrial transport via proton transport
   L-Asparagine [cytosol] + H+ [cytosol] <=> L-Asparagine [mitochondria] + H+ [mitochondria]

32. ADPATP transporter  mitochondrial
   ADP [cytosol] + ATP [mitochondria] + H+ [cytosol] => ADP [mitochondria] + ATP [cytosol] + H+ [mitochondria]
   Genes: AAC3 or PET9 or AAC1

33. Citrate transport  mitochondrial
   Citrate [cytosol] + Phosphoenolpyruvate [mitochondria] <=> Citrate [mitochondria] + Phosphoenolpyruvate [cytosol]
   Genes: CTP1

34. Citrate transport  mitochondrial
   Citrate [cytosol] + L-Malate [mitochondria] <=> Citrate [mitochondria] + L-Malate [cytosol]
   Genes: CTP1 or unknown gene

35. Citrate transport  mitochondrial
   Citrate [cytosol] + Isocitrate [mitochondria] <=> Citrate [mitochondria] + Isocitrate [cytosol]
   Genes: CTP1

36. Malate transport  mitochondrial
   L-Malate [cytosol] + Phosphate [mitochondria] <=> L-Malate [mitochondria] + Phosphate [cytosol]
   Genes: DIC1

37. CO2 transport  diffusion   mitochondrial
   CO2 [cytosol] <=> CO2 [mitochondria]

38. CoA transporter  mitochondrial   irreversible
   CoA [cytosol] => CoA [mitochondria]
   Genes: LEU5

39. Carnithine acetylcarnithine carrier  mitochondrial
   O Acetylcarnitine [cytosol] + L-Carnitine [mitochondria] => O Acetylcarnitine [mitochondria] + L-Carnitine [cytosol]
   Genes: CRC1

40. L carnitine transport out of mitochondria via diffusion
   L-Carnitine [mitochondria] => L-Carnitine [cytosol]

41. CTPCMP antiport
   CMP [mitochondria] + CTP [cytosol] + 2 H+ [cytosol] => CMP [cytosol] + CTP [mitochondria] + 2 H+ [mitochondria]
   Genes: RIM2

42. Dihydroxyacetone phosphate transport  mitochondrial
   Dihydroxyacetone phosphate [mitochondria] => Dihydroxyacetone phosphate [cytosol]

43. Dihydrofolate reversible mitochondrial transport
   7,8-Dihydrofolate [cytosol] <=> 7,8-Dihydrofolate [mitochondria]

44. Dhnpt mitochondrial transport, EC 5.1.99.
   Dihydroneopterin [cytosol] <=> Dihydroneopterin [mitochondria]

45. Dihydropteroate mitochondrial transport via diffusion
   Dihydropteroate [cytosol] <=> Dihydropteroate [mitochondria]

46. D lactate transport  mitochondrial
   H+ [cytosol] + D-Lactate [cytosol] <=> H+ [mitochondria] + D-Lactate [mitochondria]

47. D lactatepyruvate antiport  mitochondrial
   D-Lactate [cytosol] + Pyruvate [mitochondria] <=> D-Lactate [mitochondria] + Pyruvate [cytosol]

48. Pyruvate mitochondrial transport via proton symport
   H+ [cytosol] + Pyruvate [cytosol] <=> H+ [mitochondria] + Pyruvate [mitochondria]

49. L erythro 4 hydroxyglutamate mitochondrial transport via diffusion
   L erythro 4 Hydroxyglutamate [cytosol] <=> L erythro 4 Hydroxyglutamate [mitochondria]

50. D erythrose 4 phosphate mtiochondrial transport via diffusion
   D-Erythrose 4-phosphate [cytosol] <=> D-Erythrose 4-phosphate [mitochondria]

51. Ethanol transport to mitochondria  diffusion
   Ethanol [cytosol] <=> Ethanol [mitochondria]

52. Fatty acyl ACP mitochondrial transport
   Dodecanoyl-ACP (n-C12:0ACP) [mitochondria] => Dodecanoyl-ACP (n-C12:0ACP) [cytosol]

53. Fatty acyl ACP mitochondrial transport
   Myristoyl-ACP (n-C14:0ACP) [mitochondria] => Myristoyl-ACP (n-C14:0ACP) [cytosol]

54. Fatty acyl ACP mitochondrial transport
   Cis-tetradec-7-enoyl-[acyl-carrier protein] (n-C14:1) [mitochondria] => Cis-tetradec-7-enoyl-[acyl-carrier protein] (n-C14:1) [cytosol]

55. Fatty acyl ACP mitochondrial transport
   Palmitoyl-ACP (n-C16:0ACP) [mitochondria] => Palmitoyl-ACP (n-C16:0ACP) [cytosol]

56. Fatty acyl ACP mitochondrial transport
   Cis-hexadec-9-enoyl-[acyl-carrier protein] (n-C16:1) [mitochondria] => Cis-hexadec-9-enoyl-[acyl-carrier protein] (n-C16:1) [cytosol]

57. Fatty acyl ACP mitochondrial transport
   Octadecanoyl-ACP (n-C18:0ACP) [mitochondria] => Octadecanoyl-ACP (n-C18:0ACP) [cytosol]

58. Fatty acyl ACP mitochondrial transport
   Cis-octadec-11-enoyl-[acyl-carrier protein] (n-C18:1) [mitochondria] => Cis-octadec-11-enoyl-[acyl-carrier protein] (n-C18:1) [cytosol]

59. Fatty acyl ACP mitochondrial transport
   Octadecynoyl ACP n C182ACP [mitochondria] => Octadecynoyl ACP n C182ACP [cytosol]

60. FADFMN antiport
   FAD [cytosol] + FMN [mitochondria] => FAD [mitochondria] + FMN [cytosol]
   Genes: FLX1

61. Formate mitochondrial transport
   Formate [mitochondria] => Formate [cytosol]

62. Farnesyl diphosphate transport  mitochondrial
   Farnesyl diphosphate [cytosol] <=> Farnesyl diphosphate [mitochondria]

63. Glycoaldehyde mitochondrial transport
   Glycolaldehyde [cytosol] <=> Glycolaldehyde [mitochondria]

64. L glutamate transport into mitochondria via hydroxide ion antiport
   L-Glutamate [cytosol] + Hydroxide ion [mitochondria] => L-Glutamate [mitochondria] + Hydroxide ion [cytosol]

65. Phosphate transport via hydroxide ion symport  mitochondrial
   Hydroxide ion [mitochondria] + Phosphate [cytosol] <=> Hydroxide ion [cytosol] + Phosphate [mitochondria]
   Genes: PIC2

66. Glutamate transport  uniporter   mitochondrial
   L-Glutamate [cytosol] => L-Glutamate [mitochondria]
   Genes: AGC1

67. Glycerol 3 phosphate shuttle
   Glycerol 3-phosphate [cytosol] => Glycerol 3-phosphate [mitochondria]

68. Glycine mitochondrial transport via proton symport
   Glycine [cytosol] + H+ [cytosol] <=> Glycine [mitochondria] + H+ [mitochondria]

69. Guanosine mitochondrial transport via proton symport
   Guanosine [cytosol] + H+ [cytosol] <=> Guanosine [mitochondria] + H+ [mitochondria]

70. GTPGDP translocase  mitochondrial  electroneutral
   GDP [mitochondria] + GTP [cytosol] + H+ [cytosol] => GDP [cytosol] + GTP [mitochondria] + H+ [mitochondria]
   Genes: GGC1

71. Guanine mitochondrial transport via diffusion
   Guanine [cytosol] <=> Guanine [mitochondria]

72. H2O transport  mitochondrial
   H2O [cytosol] <=> H2O [mitochondria]

73. All trans hexaprenyl diphosphate transport  mitochondrial
   All trans Hexaprenyl diphosphate [cytosol] <=> All trans Hexaprenyl diphosphate [mitochondria]

74. Histidine mitochondrial transport via proton symport
   H+ [mitochondria] + L-Histidine [mitochondria] <=> H+ [cytosol] + L-Histidine [cytosol]

75. Hydroxymethylglutaryl CoA reversible mitochondrial transport
   Hydroxymethylglutaryl CoA [cytosol] <=> Hydroxymethylglutaryl CoA [mitochondria]

76. Isoamyl alcohol transport  mitochondrial
   Isoamyl alcohol [cytosol] <=> Isoamyl alcohol [mitochondria]

77. Isobutyl alcohol transport  mitochondrial
   Isobutyl alcohol [cytosol] <=> Isobutyl alcohol [mitochondria]

78. Indole 3 acetaldehyde mitochondrial transport via diffusion
   Indole 3 acetaldehyde [cytosol] <=> Indole 3 acetaldehyde [mitochondria]

79. Isoleucine transport from mitochondria to cytosol
   L-Isoleucine [mitochondria] => L-Isoleucine [cytosol]

80. Indole 3 acetate mitochondrial transport via diffusion
   Indole 3 acetate [cytosol] <=> Indole 3 acetate [mitochondria]

81. Tryptophol transport  mitochondrial
   Indole 3 ethanol [cytosol] <=> Indole 3 ethanol [mitochondria]

82. Isopentenyl diphosphate transport  mitochondrial
   Isopentenyl diphosphate [cytosol] <=> Isopentenyl diphosphate [mitochondria]

83. Lysine mitochondrial transport via proton symport
   H+ [cytosol] + L-Lysine [cytosol] <=> H+ [mitochondria] + L-Lysine [mitochondria]

84. L lactate transport  mitochondrial
   H+ [cytosol] + L-Lactate [cytosol] <=> H+ [mitochondria] + L-Lactate [mitochondria]

85. Methionine mitochondrial transport via proton symport
   H+ [mitochondria] + L-Methionine [mitochondria] <=> H+ [cytosol] + L-Methionine [cytosol]

86. NH3 mitochondrial transport
   Ammonium [cytosol] <=> Ammonium [mitochondria]

87. NMN mitochondrial transport via proton symport
   H+ [cytosol] + NMN [cytosol] <=> H+ [mitochondria] + NMN [mitochondria]

88. O2 transport  diffusion
   O2 [cytosol] <=> O2 [mitochondria]

89. Oxaloacetate transport  mitochondrial
   H+ [cytosol] + Oxaloacetate [cytosol] <=> H+ [mitochondria] + Oxaloacetate [mitochondria]
   Genes: OAC1

90. Ornithine mitochondrial transport via proton antiport
   H+ [cytosol] + Ornithine [mitochondria] <=> H+ [mitochondria] + Ornithine [cytosol]
   Genes: ORT1

91. 2 oxodicarboylate transporter  mitochondrial
   2-Oxoglutarate [mitochondria] + Oxaloglutarate [cytosol] <=> 2-Oxoglutarate [cytosol] + Oxaloglutarate [mitochondria]
   Genes: ODC1 or ODC2

92. Phenylacetaldehyde transport  mitochondrial
   Phenylacetaldehyde [cytosol] <=> Phenylacetaldehyde [mitochondria]

93. Panthetheine 4  phosphate reversible mitochondrial transport
   Pantetheine 4'-phosphate [cytosol] <=> Pantetheine 4'-phosphate [mitochondria]

94. Pantothenate mitochondrial transport
   (R)-Pantoate [cytosol] <=> (R)-Pantoate [mitochondria]

95. Adenosine 3  5  bisphosphate mitochondrial transport
   Adenosine 3',5'-bisphosphate [cytosol] <=> Adenosine 3',5'-bisphosphate [mitochondria]

96. Phosphatidate reversible transport  mitochondrial  yeast specific
   Phosphatidate yeast specific [cytosol] <=> Phosphatidate yeast specific [mitochondria]

97. All trans Pentaprenyl diphosphate transport  mitochondrial
   All trans Pentaprenyl diphosphate [cytosol] <=> All trans Pentaprenyl diphosphate [mitochondria]

98. Phosphatidylethanolamine mitochondrial transport  yeast specific
   Phosphatidylethanolamine yeast specific [cytosol] <=> Phosphatidylethanolamine yeast specific [mitochondria]

99. Phenylalanine mitochondrial transport via proton symport
   H+ [mitochondria] + L-Phenylalanine [mitochondria] <=> H+ [cytosol] + L-Phenylalanine [cytosol]

100. Phosphate transporter  mitochondrial
   H+ [cytosol] + Phosphate [cytosol] <=> H+ [mitochondria] + Phosphate [mitochondria]
   Genes: MIR1

101. L proline transport  mitochondrial
   L-Proline [cytosol] <=> L-Proline [mitochondria]

102. PRPP reversible transport  mitochondrial
   5-Phospho-alpha-D-ribose 1-diphosphate [cytosol] <=> 5-Phospho-alpha-D-ribose 1-diphosphate [mitochondria]

103. Phosphatidylserine mitochondrial  transport  yeast specific
   Phosphatidylserine yeast specific [cytosol] <=> Phosphatidylserine yeast specific [mitochondria]

104. Quinolinate reversible mitochondrial transport
   Quinolinate [cytosol] <=> Quinolinate [mitochondria]

105. Riboflavin reversible mitochondrial transport
   Riboflavin [cytosol] <=> Riboflavin [mitochondria]

106. Serine mitochondrial transport via proton symport
   H+ [cytosol] + L-Serine [cytosol] <=> H+ [mitochondria] + L-Serine [mitochondria]

107. Thiamine diphosphate transport  mitochondria
   Thiamine diphosphate [cytosol] => Thiamine diphosphate [mitochondria]
   Genes: TPC1

108. Threonine mitochondrial transport via proton symport
   H+ [cytosol] + L-Threonine [cytosol] <=> H+ [mitochondria] + L-Threonine [mitochondria]

109. Tryptophan mitochondrial transport via proton symport
   H+ [cytosol] + L-Tryptophan [cytosol] <=> H+ [mitochondria] + L-Tryptophan [mitochondria]

110. Tyrosine mitochondrial transport via proton symport
   H+ [cytosol] + L-Tyrosine [cytosol] <=> H+ [mitochondria] + L-Tyrosine [mitochondria]

111. UTPUMP antiport
   2 H+ [cytosol] + UMP [mitochondria] + UTP [cytosol] => 2 H+ [mitochondria] + UMP [cytosol] + UTP [mitochondria]
   Genes: RIM2

112. Valine reversible mitochondrial transport via proton symport
   H+ [cytosol] + L-Valine [cytosol] <=> H+ [mitochondria] + L-Valine [mitochondria]

113. Aspartate glutamate transporter
   L-Aspartate [mitochondria] + L-Glutamate [cytosol] => L-Aspartate [cytosol] + L-Glutamate [mitochondria]
   Genes: AGC1

114. Aspartate mitochondrial transport via proton symport
   L-Aspartate [cytosol] + H+ [cytosol] <=> L-Aspartate [mitochondria] + H+ [mitochondria]

115. Iron  II  uptake  mitochondrial
   Fe2+ [cytosol] => Fe2+ [mitochondria]

116. Iron  II  transport
   Fe2+ [mitochondria] => Fe2+ [cytosol]

117. Fumarate reductase  cytosolicmitochondrial, EC 1.3.5.1, 1.3.99.1
   FADH2 [mitochondria] + Fumarate [cytosol] => FAD [mitochondria] + Succinate [cytosol]
   Genes: FRD1

118. Succinate transport  mitochondrial
   Phosphate [mitochondria] + Succinate [cytosol] => Phosphate [cytosol] + Succinate [mitochondria]
   Genes: DIC1

119. Succinate fumarate transport  mitochondrial
   Fumarate [mitochondria] + Succinate [cytosol] => Fumarate [cytosol] + Succinate [mitochondria]
   Genes: SFC1 or DIC1